# Microbial metabolism in diverse environments - Escherichia coli NA114 (UPEC) (part 1 of 2)
KEGG pathway ena01120
Organism: Escherichia coli NA114 (UPEC) (Prokaryotes > Bacteria > Enterobacteria > Escherichia)
Derived from the reference map by orthology, which does not show that the pathway is active here.
Class: Pathway map

[Pentose phosphate pathway (Pentose phosphate cycle) (module M00004, complete in this genome)]
1. beta-D-Glucose 6-phosphate <=> D-Glucono-1,5-lactone 6-phosphate. beta-D-Glucose 6-phosphate + NADP+ <=> D-Glucono-1,5-lactone 6-phosphate + NADPH + H+ (R02736, EC 1.1.1.363, 1.1.1.49). Catalysed by glucose-6-phosphate 1-dehydrogenase: zwf (ECNA114_1899). Alternatively: beta-D-Glucose 6-phosphate + NAD+ <=> D-Glucono-1,5-lactone 6-phosphate + NADH + H+ (R10907, EC 1.1.1.363). Catalysed by glucose-6-phosphate 1-dehydrogenase: zwf.
2. D-Glucono-1,5-lactone 6-phosphate <=> 6-Phospho-D-gluconate. D-Glucono-1,5-lactone 6-phosphate + H2O <=> 6-Phospho-D-gluconate (R02035, EC 3.1.1.31). Catalysed by 6-phosphogluconolactonase: ybhE (ECNA114_0698).
3. 6-Phospho-D-gluconate <=> D-Ribulose 5-phosphate. 6-Phospho-D-gluconate + NADP+ <=> D-Ribulose 5-phosphate + CO2 + NADPH + H+ (R01528, EC 1.1.1.44). Catalysed by 6-phosphogluconate dehydrogenase: ECNA114_0877. Alternatively: 6-Phospho-D-gluconate + NAD+ <=> D-Ribulose 5-phosphate + CO2 + NADH + H+ (R10221, EC 1.1.1.343). Catalysed by 6-phosphogluconate dehydrogenase: ECNA114_0877.
4. D-Ribulose 5-phosphate <=> D-Xylulose 5-phosphate (R01529, EC 5.1.3.1). Catalysed by ribulose-phosphate 3-epimerase: rpe (ECNA114_3483).
5. From the product of step 3: D-Ribulose 5-phosphate <=> D-Ribose 5-phosphate. D-Ribose 5-phosphate <=> D-Ribulose 5-phosphate (R01056, EC 5.3.1.6). Catalysed by ribose 5-phosphate isomerase A: rpiA (ECNA114_2956); ribose 5-phosphate isomerase B: rpiB (ECNA114_4273).
6. D-Ribose 5-phosphate + D-Xylulose 5-phosphate <=> Sedoheptulose 7-phosphate + D-Glyceraldehyde 3-phosphate. Sedoheptulose 7-phosphate + D-Glyceraldehyde 3-phosphate <=> D-Ribose 5-phosphate + D-Xylulose 5-phosphate (R01641, EC 2.2.1.1). Catalysed by transketolase: tktB (ECNA114_0522), ECNA114_0523, tktB1 (ECNA114_2531), tktA (ECNA114_2980), ECNA114_4124.
7. Sedoheptulose 7-phosphate + D-Glyceraldehyde 3-phosphate <=> D-Erythrose 4-phosphate + D-Fructose 6-phosphate (R08575, EC 2.2.1.2). Catalysed by transaldolase: talA (ECNA114_2530), talB (ECNA114_4652).
8. D-Erythrose 4-phosphate + D-Xylulose 5-phosphate <=> D-Fructose 6-phosphate + D-Glyceraldehyde 3-phosphate. D-Fructose 6-phosphate + D-Glyceraldehyde 3-phosphate <=> D-Erythrose 4-phosphate + D-Xylulose 5-phosphate (R01067, EC 2.2.1.1). Catalysed by transketolase: tktB, ECNA114_0523, tktB1, tktA, ECNA114_4124.
9. D-Fructose 6-phosphate <=> alpha-D-Glucose 6-phosphate. alpha-D-Glucose 6-phosphate <=> D-Fructose 6-phosphate (R13199, EC 5.3.1.9). Catalysed by glucose-6-phosphate isomerase: pgi (ECNA114_4181).
10. alpha-D-Glucose 6-phosphate <=> beta-D-Glucose 6-phosphate (R02739, EC 5.1.3.15, 5.3.1.9). Catalysed by glucose-6-phosphate 1-epimerase: yeaD (ECNA114_1826); glucose-6-phosphate isomerase: pgi.

[Lysine degradation, bacteria, L-lysine => succinate (module M00956, complete in this genome)]
1. L-Lysine <=> Cadaverine. L-Lysine <=> Cadaverine + CO2 (R00462, EC 4.1.1.18). Catalysed by lysine decarboxylase: ldcC (ECNA114_0176), cadA (ECNA114_4317).
2. Cadaverine <=> 5-Aminopentanal. Cadaverine + 2-Oxoglutarate <=> 5-Aminopentanal + L-Glutamate (R12214, EC 2.6.1.82). Catalysed by putrescine aminotransferase: ygjG (ECNA114_3166).
3. 5-Aminopentanal <=> 5-Aminopentanoate. 5-Aminopentanal + NAD+ + H2O <=> 5-Aminopentanoate + NADH + H+ (R12215, EC 1.2.1.19). Catalysed by aminobutyraldehyde dehydrogenase: ydcW (ECNA114_1580).
4. 5-Aminopentanoate <=> 5-Oxopentanoate. 5-Aminopentanoate + 2-Oxoglutarate <=> 5-Oxopentanoate + L-Glutamate (R02274, EC 2.6.1.48). Catalysed by 4-aminobutyrate aminotransferase / (S)-3-amino-2-methylpropionate transaminase / 5-aminovalerate transaminase: gabT (ECNA114_2693).
5. 5-Oxopentanoate <=> Glutarate. 5-Oxopentanoate + NAD+ + H2O <=> Glutarate + NADH + H+ (R02401, EC 1.2.1.20). Catalysed by succinate-semialdehyde dehydrogenase / glutarate-semialdehyde dehydrogenase: gabD (ECNA114_2692).
6. Glutarate + 2-Oxoglutarate <=> (S)-2-Hydroxyglutarate + Succinate. Glutarate + 2-Oxoglutarate + Oxygen <=> (S)-2-Hydroxyglutarate + Succinate + CO2 (R12216, EC 1.14.11.64). Catalysed by glutarate dioxygenase: ECNA114_2690.
7. (S)-2-Hydroxyglutarate <=> 2-Oxoglutarate. (S)-2-Hydroxyglutarate + Quinone <=> 2-Oxoglutarate + Hydroquinone (R12217, EC 1.1.5.13). Catalysed by (S)-2-hydroxyglutarate dehydrogenase: ygaF (ECNA114_2691).

[Trans-cinnamate degradation, trans-cinnamate => acetyl-CoA (module M00545, complete in this genome)]
1. trans-Cinnamate <=> cis-3-(3-Carboxyethenyl)-3,5-cyclohexadiene-1,2-diol. Reaction R06783. No gene is listed for this step.
2. cis-3-(3-Carboxyethenyl)-3,5-cyclohexadiene-1,2-diol <=> trans-2,3-Dihydroxycinnamate. Reaction R06785. No gene is listed for this step.
3. From the substrate of step 1: trans-Cinnamate => trans-3-Hydroxycinnamate. Reaction R06781. No gene is listed for this step.
4. trans-3-Hydroxycinnamate <=> trans-2,3-Dihydroxycinnamate. trans-3-Hydroxycinnamate + Oxygen + NADH + H+ <=> trans-2,3-Dihydroxycinnamate + H2O + NAD+ (R06787, EC 1.14.13.127). Catalysed by 3-(3-hydroxy-phenyl)propionate hydroxylase: mhpA (ECNA114_0330).
5. trans-2,3-Dihydroxycinnamate <=> 2-Hydroxy-6-ketononatrienedioate. trans-2,3-Dihydroxycinnamate + Oxygen <=> 2-Hydroxy-6-ketononatrienedioate (R06788, EC 1.13.11.16). Catalysed by 2,3-dihydroxyphenylpropionate 1,2-dioxygenase: mhpB (ECNA114_0331).
6. 2-Hydroxy-6-ketononatrienedioate <=> 2-Hydroxy-2,4-pentadienoate. 2-Hydroxy-6-ketononatrienedioate + H2O <=> 2-Hydroxy-2,4-pentadienoate + Fumarate (R06789, EC 3.7.1.14). Catalysed by 2-hydroxy-6-oxonona-2,4-dienedioate hydrolase: mhpC (ECNA114_0332).
7. 2-Hydroxy-2,4-pentadienoate <=> 4-Hydroxy-2-oxopentanoate. 2-Hydroxy-2,4-pentadienoate + H2O <=> 4-Hydroxy-2-oxopentanoate (R02601, EC 4.2.1.80). Catalysed by 2-keto-4-pentenoate hydratase: mhpD (ECNA114_0333).
8. 4-Hydroxy-2-oxopentanoate <=> Acetaldehyde. Acetaldehyde + Pyruvate <=> 4-Hydroxy-2-oxopentanoate (R00750, EC 4.1.3.39). Catalysed by 4-hydroxy 2-oxovalerate aldolase: mhpE (ECNA114_0335).
9. Acetaldehyde <=> Acetyl-CoA. Acetaldehyde + CoA + NAD+ <=> Acetyl-CoA + NADH + H+ (R00228, EC 1.2.1.10). Catalysed by aldehyde dehydrogenase: eutE (ECNA114_2521); acetaldehyde dehydrogenase / alcohol dehydrogenase: adhE (ECNA114_1411); acetaldehyde dehydrogenase: mhpF (ECNA114_0334).

[Methylcitrate cycle (module M00982, complete in this genome)]
1. Oxaloacetate + Propanoyl-CoA <=> 2-Methylcitrate. 2-Methylcitrate + CoA <=> Propanoyl-CoA + Oxaloacetate + H2O (R00931, EC 2.3.3.5). Catalysed by 2-methylcitrate synthase: prpC (ECNA114_0320).
2. 2-Methylcitrate <=> 2-Methyl-trans-aconitate. Reaction R11263. No gene is listed for this step.
3. 2-Methyl-trans-aconitate <=> (Z)-But-2-ene-1,2,3-tricarboxylate. Reaction R11264. No gene is listed for this step.
- Alternative to steps 2-3: 2-Methylcitrate <=> (Z)-But-2-ene-1,2,3-tricarboxylate. 2-Methylcitrate <=> (Z)-But-2-ene-1,2,3-tricarboxylate + H2O (R04424, EC 4.2.1.79). Catalysed by 2-methylcitrate dehydratase: prpD (ECNA114_0321).
4. (Z)-But-2-ene-1,2,3-tricarboxylate <=> (2S,3R)-3-Hydroxybutane-1,2,3-tricarboxylate. (2S,3R)-3-Hydroxybutane-1,2,3-tricarboxylate <=> (Z)-But-2-ene-1,2,3-tricarboxylate + H2O (R04425, EC 4.2.1.99). Catalysed by aconitate hydratase 2 / 2-methylisocitrate dehydratase: acnB (ECNA114_0110); aconitate hydratase A / 2-methylisocitrate dehydratase: acnA (ECNA114_1467).
5. (2S,3R)-3-Hydroxybutane-1,2,3-tricarboxylate <=> Succinate. (2S,3R)-3-Hydroxybutane-1,2,3-tricarboxylate <=> Pyruvate + Succinate (R00409, EC 4.1.3.30). Catalysed by isocitrate/methylisocitrate lyase: aceA (ECNA114_4164); methylisocitrate lyase: prpB (ECNA114_0319).
6. Succinate <=> Fumarate. Quinone + Succinate <=> Hydroquinone + Fumarate (R02164, EC 1.3.5.1). Catalysed by succinate dehydrogenase flavoprotein subunit: sdhA (ECNA114_0659); succinate dehydrogenase iron-sulfur subunit: sdhB (ECNA114_0660); succinate dehydrogenase cytochrome b subunit: sdhC (ECNA114_0657); succinate dehydrogenase membrane anchor subunit: sdhD (ECNA114_0658); succinate dehydrogenase flavoprotein subunit: frdA (ECNA114_4374); succinate dehydrogenase iron-sulfur subunit: frdB (ECNA114_4373); succinate dehydrogenase subunit C: frdC (ECNA114_4372); succinate dehydrogenase subunit D: frdD (ECNA114_4371).
7. Fumarate <=> (S)-Malate. (S)-Malate <=> Fumarate + H2O (R01082, EC 4.2.1.2). Catalysed by fumarate hydratase D: ECNA114_1722; fumarate hydratase, class I: fumA (ECNA114_1659), fumB (ECNA114_4303); fumarate hydratase, class II: fumC (ECNA114_1658); fumarate hydratase E: ECNA114_2974.
8. (S)-Malate <=> Oxaloacetate. (S)-Malate + NAD+ <=> Oxaloacetate + NADH + H+ (R00342, EC 1.1.1.37). Catalysed by malate dehydrogenase: mdh (ECNA114_3308). Alternatively: (S)-Malate + Quinone <=> Oxaloacetate + Hydroquinone (R00361, EC 1.1.5.4). Catalysed by malate dehydrogenase (quinone): yojH (ECNA114_2303).

[Ascorbate degradation, ascorbate => D-xylulose-5P (module M00550, complete in this genome)]
1. Ascorbate <=> L-Ascorbate 6-phosphate. Protein N(pi)-phospho-L-histidine + Ascorbate <=> Protein histidine + L-Ascorbate 6-phosphate (R07671, EC 2.7.1.194). Catalysed by ascorbate PTS system EIIA or EIIAB component: sgaA (ECNA114_4411); ascorbate PTS system EIIB component: sgaB (ECNA114_4410); ascorbate PTS system EIIC component: ulaA2 (ECNA114_44091), ECNA114_4498.
2. L-Ascorbate 6-phosphate <=> 3-Dehydro-L-gulonate 6-phosphate. L-Ascorbate 6-phosphate + H2O <=> 3-Dehydro-L-gulonate 6-phosphate (R07677, EC 3.1.1.-). Catalysed by L-ascorbate 6-phosphate lactonase: yjfR (ECNA114_4408).
3. 3-Dehydro-L-gulonate 6-phosphate <=> L-Xylulose 5-phosphate. 3-Dehydro-L-gulonate 6-phosphate + H+ <=> L-Xylulose 5-phosphate + CO2 (R07125, EC 4.1.1.85). Catalysed by 3-dehydro-L-gulonate-6-phosphate decarboxylase: sgbH (ECNA114_3734), ulaD (ECNA114_4412).
4. L-Xylulose 5-phosphate <=> L-Ribulose 5-phosphate. L-Ribulose 5-phosphate <=> L-Xylulose 5-phosphate (R03244, EC 5.1.3.22). Catalysed by L-ribulose-5-phosphate 3-epimerase: sgbU (ECNA114_3735), ulaE (ECNA114_4413).
5. L-Ribulose 5-phosphate <=> D-Xylulose 5-phosphate (R05850, EC 5.1.3.4). Catalysed by L-ribulose-5-phosphate 4-epimerase: araD (ECNA114_0049), sgbE (ECNA114_3736), ulaF (ECNA114_4414).

[Galacturonate degradation, bacteria, galacturonate => pyruvate + glyceraldehyde-3P (module M00631, complete in this genome)]
1. D-Galacturonate <=> D-Tagaturonate (R01983, EC 5.3.1.12). Catalysed by glucuronate isomerase: uxaC (ECNA114_3185).
2. D-Tagaturonate <=> D-Altronate. D-Altronate + NAD+ <=> D-Tagaturonate + NADH + H+ (R02555, EC 1.1.1.58). Catalysed by tagaturonate reductase: uxaB (ECNA114_1604).
3. D-Altronate <=> 2-Dehydro-3-deoxy-D-gluconate. D-Altronate <=> 2-Dehydro-3-deoxy-D-gluconate + H2O (R01540, EC 4.2.1.7). Catalysed by altronate hydrolase: uxaA (ECNA114_3184); altronate dehydratase large subunit: ECNA114_0652.
4. 2-Dehydro-3-deoxy-D-gluconate <=> 2-Dehydro-3-deoxy-6-phospho-D-gluconate. ATP + 2-Dehydro-3-deoxy-D-gluconate <=> ADP + 2-Dehydro-3-deoxy-6-phospho-D-gluconate (R01541, EC 2.7.1.45). Catalysed by 2-dehydro-3-deoxygluconokinase: kdgK (ECNA114_3674).
5. 2-Dehydro-3-deoxy-6-phospho-D-gluconate <=> Pyruvate + D-Glyceraldehyde 3-phosphate. 2-Dehydro-3-deoxy-6-phospho-D-gluconate <=> D-Glyceraldehyde 3-phosphate + Pyruvate (R05605, EC 4.1.2.14). Catalysed by 2-dehydro-3-deoxyphosphogluconate aldolase / (4S)-4-hydroxy-2-oxoglutarate aldolase: ECNA114_1897.

[Assimilatory sulfate reduction, sulfate => H2S (module M00176, complete in this genome)]
1. Sulfate <=> Adenylyl sulfate. ATP + Sulfate <=> Diphosphate + Adenylyl sulfate (R00529, EC 2.7.7.4). Catalysed by sulfate adenylyltransferase subunit 1: cysN (ECNA114_2790); sulfate adenylyltransferase subunit 2: cysD (ECNA114_2791).
2. Adenylyl sulfate <=> 3'-Phosphoadenylyl sulfate. ATP + Adenylyl sulfate <=> ADP + 3'-Phosphoadenylyl sulfate (R00509, EC 2.7.1.25). Catalysed by adenylylsulfate kinase: cysC (ECNA114_2789).
3. 3'-Phosphoadenylyl sulfate <=> Sulfite. Thioredoxin + 3'-Phosphoadenylyl sulfate <=> Thioredoxin disulfide + Sulfite + Adenosine 3',5'-bisphosphate (R02021, EC 1.8.4.8). Catalysed by phosphoadenosine phosphosulfate reductase: cysH (ECNA114_2793).
4. Sulfite <=> Hydrogen sulfide. Hydrogen sulfide + 3 NADP+ + 3 H2O <=> Sulfite + 3 NADPH + 3 H+ (R00858, EC 1.8.1.2). Catalysed by sulfite reductase (NADPH) flavoprotein alpha-component: cysJ (ECNA114_2795); sulfite reductase (NADPH) hemoprotein beta-component: cysI (ECNA114_2794).

[Dissimilatory nitrate reduction, nitrate => ammonia (module M00530, complete in this genome)]
1. Nitrate => Nitrite. Nitrite + Acceptor + H2O <=> Nitrate + Reduced acceptor (R00798, EC 1.7.99.-). Catalysed by nitrate reductase / nitrite oxidoreductase, alpha subunit: narG (ECNA114_1391), narZ (ECNA114_3644); nitrate reductase / nitrite oxidoreductase, beta subunit: narH (ECNA114_1392), narY (ECNA114_3643); nitrate reductase gamma subunit: narI (ECNA114_1394), narV (ECNA114_3641); nitrate reductase (cytochrome): napA (ECNA114_2298); nitrate reductase (cytochrome), electron transfer subunit: napB (ECNA114_2295). Alternatively: Nitrate + Hydroquinone <=> Nitrite + Quinone + H2O (R09497, EC 1.7.5.1). Catalysed by nitrate reductase / nitrite oxidoreductase, alpha subunit: narG, narZ; nitrate reductase / nitrite oxidoreductase, beta subunit: narH, narY; nitrate reductase gamma subunit: narI, narV. Alternatively: 2 Ferrocytochrome + Nitrate <=> 2 Ferricytochrome + Nitrite + H2O (R03071, EC 1.9.6.1). Catalysed by nitrate reductase (cytochrome): napA.
2. Nitrite <=> Ammonia. Ammonia + 3 NAD+ + 2 H2O <=> Nitrite + 3 NADH + 3 H+ (R00787, EC 1.7.1.15). Catalysed by nitrite reductase (NADH) large subunit: nirB (ECNA114_3467); nitrite reductase (NADH) small subunit: nirD (ECNA114_3468). Alternatively: Ammonia + 2 H2O + 6 Ferricytochrome c <=> Nitrite + 6 Ferrocytochrome c + 6 H+ (R05712, EC 1.7.2.2). Catalysed by nitrite reductase (cytochrome c-552): nrfA (ECNA114_4246).

[Phosphate acetyltransferase-acetate kinase pathway, acetyl-CoA => acetate (module M00579, complete in this genome)]
1. Acetyl-CoA <=> Acetyl phosphate. Acetyl-CoA + Orthophosphate <=> CoA + Acetyl phosphate (R00230, EC 2.3.1.8). Catalysed by phosphate acetyltransferase: pta (ECNA114_2388).
2. Acetyl phosphate <=> Acetate. ATP + Acetate <=> ADP + Acetyl phosphate (R00315, EC 2.7.2.1). Catalysed by acetate kinase: ackA (ECNA114_2387).

[Reductive pentose phosphate cycle (Calvin cycle) (module M00165, partly present)]
1. CO2 + D-Ribulose 1,5-bisphosphate <=> 3-Phospho-D-glycerate. Reaction R00024. No gene is listed for this step.
2. 3-Phospho-D-glycerate <=> 3-Phospho-D-glyceroyl phosphate. ATP + 3-Phospho-D-glycerate <=> ADP + 3-Phospho-D-glyceroyl phosphate (R01512, EC 2.7.2.3). Catalysed by phosphoglycerate kinase: pgk (ECNA114_2966).
3. 3-Phospho-D-glyceroyl phosphate <=> D-Glyceraldehyde 3-phosphate. D-Glyceraldehyde 3-phosphate + Orthophosphate + NAD+ <=> 3-Phospho-D-glyceroyl phosphate + NADH + H+ (R01061, EC 1.2.1.12). Catalysed by glyceraldehyde 3-phosphate dehydrogenase (phosphorylating): ECNA114_1557, gapA (ECNA114_1825).
4. D-Glyceraldehyde 3-phosphate <=> Glycerone phosphate (R01015, EC 5.3.1.1). Catalysed by triosephosphate isomerase (TIM): tpiA (ECNA114_4058).
5. D-Glyceraldehyde 3-phosphate + Glycerone phosphate <=> D-Fructose 1,6-bisphosphate. D-Fructose 1,6-bisphosphate <=> Glycerone phosphate + D-Glyceraldehyde 3-phosphate (R01068, EC 4.1.2.13). Catalysed by fructose-bisphosphate aldolase, class II: fba (ECNA114_2965), ECNA114_3802, ECNA114_3803; fructose-bisphosphate aldolase, class I: ECNA114_2188.
6. D-Fructose 1,6-bisphosphate <=> D-Fructose 6-phosphate. D-Fructose 1,6-bisphosphate + H2O <=> D-Fructose 6-phosphate + Orthophosphate (R00762, EC 3.1.3.11). Catalysed by fructose-1,6-bisphosphatase II: yggF (ECNA114_2975), glpX (ECNA114_4064); fructose-1,6-bisphosphatase I: fbp (ECNA114_4453).
7. D-Fructose 6-phosphate + D-Glyceraldehyde 3-phosphate <=> D-Erythrose 4-phosphate + D-Xylulose 5-phosphate. Reaction R01067 (tktB, ECNA114_0523, tktB1, tktA, ECNA114_4124), as in step 8 of module M00004.
8. D-Erythrose 4-phosphate + Glycerone phosphate <=> Sedoheptulose 1,7-bisphosphate. Sedoheptulose 1,7-bisphosphate <=> Glycerone phosphate + D-Erythrose 4-phosphate (R01829, EC 4.1.2.13). Catalysed by fructose-bisphosphate aldolase, class II: fba, ECNA114_3802, ECNA114_3803; fructose-bisphosphate aldolase, class I: ECNA114_2188.
9. From the product of step 7: D-Erythrose 4-phosphate + D-Fructose 6-phosphate <=> Sedoheptulose 7-phosphate + D-Glyceraldehyde 3-phosphate. Reaction R08575 (talA, talB), as in step 7 of module M00004.
10. From the product of step 8: Sedoheptulose 1,7-bisphosphate <=> Sedoheptulose 7-phosphate. Reaction R01845. No gene is listed for this step.
11. Sedoheptulose 7-phosphate + D-Glyceraldehyde 3-phosphate <=> D-Ribose 5-phosphate + D-Xylulose 5-phosphate. Reaction R01641 (tktB, ECNA114_0523, tktB1, tktA, ECNA114_4124), as in step 6 of module M00004.
12. D-Ribose 5-phosphate <=> D-Ribulose 5-phosphate. Reaction R01056 (rpiA, rpiB), as in step 5 of module M00004.
13. From the product of step 11: D-Xylulose 5-phosphate <=> D-Ribulose 5-phosphate. Reaction R01529 (rpe), as in step 4 of module M00004.
14. D-Ribulose 5-phosphate <=> D-Ribulose 1,5-bisphosphate. ATP + D-Ribulose 5-phosphate <=> ADP + D-Ribulose 1,5-bisphosphate (R01523, EC 2.7.1.19). Catalysed by phosphoribulokinase: prkB (ECNA114_3458).

[Reductive citrate cycle (Arnon-Buchanan cycle) (module M00173, partly present)]
1. Acetyl-CoA <=> Pyruvate. 2 Reduced ferredoxin + Acetyl-CoA + CO2 + 2 H+ <=> 2 Oxidized ferredoxin + Pyruvate + CoA (R01196, EC 1.2.7.1). Catalysed by pyruvate-ferredoxin/flavodoxin oxidoreductase: ECNA114_1540. Alternatively: Pyruvate + CoA + Oxidized flavodoxin <=> Acetyl-CoA + CO2 + Reduced flavodoxin (R10866, EC 1.2.8.1). Catalysed by pyruvate-ferredoxin/flavodoxin oxidoreductase: ECNA114_1540.
2. Pyruvate <=> Phosphoenolpyruvate. ATP + Pyruvate + H2O <=> AMP + Phosphoenolpyruvate + Orthophosphate (R00199, EC 2.7.9.2). Catalysed by pyruvate, water dikinase: ppsA (ECNA114_1749).
3. Phosphoenolpyruvate <=> Oxaloacetate. Orthophosphate + Oxaloacetate <=> H2O + Phosphoenolpyruvate + CO2 (R00345, EC 4.1.1.31). Catalysed by phosphoenolpyruvate carboxylase: ppc (ECNA114_4096).
4. Oxaloacetate <=> (S)-Malate. Reaction R00342 (mdh), as in step 8 of module M00982.
5. (S)-Malate <=> Fumarate. Reaction R01082 (ECNA114_1722, fumA, fumB, fumC, ECNA114_2974), as in step 7 of module M00982.
6. Fumarate <=> Succinate. Reaction R02164 (sdhA, sdhB, sdhC, sdhD, frdA, frdB, frdC, frdD), as in step 6 of module M00982.
7. Succinate <=> Succinyl-CoA. ATP + Succinate + CoA <=> ADP + Orthophosphate + Succinyl-CoA (R00405, EC 6.2.1.5). Catalysed by succinyl-CoA synthetase alpha subunit: sucD (ECNA114_0664), ECNA114_4221; succinyl-CoA synthetase beta subunit: sucC (ECNA114_0663), ECNA114_4220.
8. Succinyl-CoA <=> 2-Oxoglutarate. Reaction R01197. No gene is listed for this step.
9. 2-Oxoglutarate <=> Isocitrate. Isocitrate + NADP+ <=> 2-Oxoglutarate + CO2 + NADPH + H+ (R00267, EC 1.1.1.42). Catalysed by isocitrate dehydrogenase: icdA (ECNA114_1194).
10. Isocitrate <=> cis-Aconitate. Isocitrate <=> cis-Aconitate + H2O (R01900, EC 4.2.1.3). Catalysed by aconitate hydratase 2 / 2-methylisocitrate dehydratase: acnB; aconitate hydratase A / 2-methylisocitrate dehydratase: acnA.
11. cis-Aconitate <=> Citrate. Citrate <=> cis-Aconitate + H2O (R01325, EC 4.2.1.3). Catalysed by aconitate hydratase 2 / 2-methylisocitrate dehydratase: acnB; aconitate hydratase A / 2-methylisocitrate dehydratase: acnA.
12. Citrate <=> (3S)-Citryl-CoA. Reaction R01322. No gene is listed for this step.
13. (3S)-Citryl-CoA <=> Oxaloacetate + Acetyl-CoA. Reaction R00354. No gene is listed for this step.

[Lysine degradation, bacteria, L-lysine => glutarate => succinate/acetyl-CoA (module M00957, partly present)]
1. L-Lysine <=> 5-Aminopentanamide. Reaction R00449. No gene is listed for this step.
2. 5-Aminopentanamide <=> 5-Aminopentanoate. Reaction R02273. No gene is listed for this step.
3. 5-Aminopentanoate <=> 5-Oxopentanoate. Reaction R02274 (gabT), as in step 4 of module M00956.
4. 5-Oxopentanoate <=> Glutarate. Reaction R02401 (gabD), as in step 5 of module M00956.
5. Glutarate + 2-Oxoglutarate <=> (S)-2-Hydroxyglutarate + Succinate. Reaction R12216 (ECNA114_2690), as in step 6 of module M00956.
6. (S)-2-Hydroxyglutarate <=> 2-Oxoglutarate. Reaction R12217 (ygaF), as in step 7 of module M00956.
7. From the product of step 4: Glutarate <=> Glutaryl-CoA. Reaction R13035. No gene is listed for this step.
8. Glutaryl-CoA <=> Crotonoyl-CoA. Reaction R02488. No gene is listed for this step.
9. Crotonoyl-CoA <=> (S)-3-Hydroxybutanoyl-CoA. (S)-3-Hydroxybutanoyl-CoA <=> Crotonoyl-CoA + H2O (R03026, EC 4.2.1.17). Catalysed by 3-hydroxyacyl-CoA dehydrogenase / enoyl-CoA hydratase / 3-hydroxybutyryl-CoA epimerase: ECNA114_2432; 3-hydroxyacyl-CoA dehydrogenase / enoyl-CoA hydratase / 3-hydroxybutyryl-CoA epimerase / enoyl-CoA isomerase: fadB (ECNA114_4155).
10. (S)-3-Hydroxybutanoyl-CoA <=> Acetoacetyl-CoA. (S)-3-Hydroxybutanoyl-CoA + NAD+ <=> Acetoacetyl-CoA + NADH + H+ (R01975, EC 1.1.1.35). Catalysed by 3-hydroxyacyl-CoA dehydrogenase / enoyl-CoA hydratase / 3-hydroxybutyryl-CoA epimerase: ECNA114_2432; 3-hydroxyacyl-CoA dehydrogenase / enoyl-CoA hydratase / 3-hydroxybutyryl-CoA epimerase / enoyl-CoA isomerase: fadB.
11. Acetoacetyl-CoA <=> Acetyl-CoA. 2 Acetyl-CoA <=> CoA + Acetoacetyl-CoA (R00238, EC 2.3.1.16, 2.3.1.9). Catalysed by acetyl-CoA C-acetyltransferase: atoB (ECNA114_2317), yqeF (ECNA114_2904); acetyl-CoA acyltransferase: ECNA114_2433, fadA (ECNA114_4154).

[Formaldehyde assimilation, ribulose monophosphate pathway (module M00345, partly present)]
1. D-Ribulose 5-phosphate + Formaldehyde <=> D-arabino-Hex-3-ulose 6-phosphate. Reaction R05338. No gene is listed for this step.
2. D-arabino-Hex-3-ulose 6-phosphate <=> D-Fructose 6-phosphate (R05339, EC 5.3.1.27). Catalysed by 6-phospho-3-hexuloisomerase: ECNA114_4122.
3. D-Fructose 6-phosphate <=> D-Fructose 1,6-bisphosphate. ATP + D-Fructose 6-phosphate <=> ADP + D-Fructose 1,6-bisphosphate (R00756, EC 2.7.1.11). Catalysed by 6-phosphofructokinase 1: pfkA (ECNA114_4055); 6-phosphofructokinase 2: pfkB (ECNA114_1769).
4. D-Fructose 1,6-bisphosphate <=> D-Glyceraldehyde 3-phosphate. Reaction R01068 (fba, ECNA114_3802, ECNA114_3803, ECNA114_2188), as in step 5 of module M00165.

[Further reactions]
- Acetyl-CoA <=> Malonyl-CoA. ATP + Acetyl-CoA + HCO3- <=> ADP + Orthophosphate + Malonyl-CoA (R00742, EC 6.4.1.2). Catalysed by acetyl-CoA carboxylase, biotin carboxylase subunit: accC (ECNA114_3327); acetyl-CoA carboxylase carboxyl transferase subunit alpha: accA (ECNA114_0175); acetyl-CoA carboxylase carboxyl transferase subunit beta: accD (ECNA114_2406); acetyl-CoA carboxylase biotin carboxyl carrier protein: accB (ECNA114_3326).
- 3-Hydroxypropionyl-CoA <=> Propenoyl-CoA. 3-Hydroxypropionyl-CoA <=> Propenoyl-CoA + H2O (R03045, EC 4.2.1.17). Catalysed by 3-hydroxyacyl-CoA dehydrogenase / enoyl-CoA hydratase / 3-hydroxybutyryl-CoA epimerase: ECNA114_2432; 3-hydroxyacyl-CoA dehydrogenase / enoyl-CoA hydratase / 3-hydroxybutyryl-CoA epimerase / enoyl-CoA isomerase: fadB.
- Propenoyl-CoA <=> Propanoyl-CoA. Propanoyl-CoA + NADP+ <=> Propenoyl-CoA + NADPH + H+ (R00919, EC 1.3.1.-). Catalysed by acrylyl-CoA reductase (NADPH): yhdH (ECNA114_3324).
- (R)-Methylmalonyl-CoA <=> Succinyl-CoA (R00833, EC 5.4.99.2). Catalysed by methylmalonyl-CoA mutase: ECNA114_2960.
- Oxaloacetate + Acetyl-CoA <=> Citrate. Citrate + CoA <=> Acetyl-CoA + H2O + Oxaloacetate (R00351, EC 2.3.3.1, 2.3.3.5). Catalysed by citrate synthase: gltA (ECNA114_0656); 2-methylcitrate synthase: prpC.
- Isocitrate <=> Oxalosuccinate. Isocitrate + NADP+ <=> Oxalosuccinate + NADPH + H+ (R01899, EC 1.1.1.42). Catalysed by isocitrate dehydrogenase: icdA.
- Oxalosuccinate <=> 2-Oxoglutarate. Oxalosuccinate <=> 2-Oxoglutarate + CO2 (R00268, EC 1.1.1.42). Catalysed by isocitrate dehydrogenase: icdA.
- 2-Oxoglutarate <=> L-Glutamate. L-Glutamate + NADP+ + H2O <=> 2-Oxoglutarate + Ammonia + NADPH + H+ (R00248, EC 1.4.1.13, 1.4.1.4). Catalysed by glutamate dehydrogenase (NADP+): gdhA (ECNA114_1807); glutamate synthase (NADPH) large chain: gltB (ECNA114_3292); glutamate synthase (NADPH) small chain: gltD (ECNA114_3293).
- L-Lysine <=> D-Lysine (R00460, EC 5.1.1.10). Catalysed by amino-acid racemase: ygeA (ECNA114_2900).
- 2-Oxoadipate <=> (R)-2-Hydroxyglutarate. 2-Oxoadipate + Oxygen <=> (R)-2-Hydroxyglutarate + CO2 (R13011, EC 1.13.11.93). Catalysed by 2-oxoadipate dioxygenase/decarboxylase: ydcJ (ECNA114_1562).
- (R)-2-Hydroxyglutarate <=> 2-Oxoglutarate (R13036, EC 1.1.-.-). Catalysed by (R)-2-hydroxyglutarate dehydrogenase: ydiJ (ECNA114_1734).
- Glycine <=> L-Serine. 5,10-Methylenetetrahydrofolate + Glycine + H2O <=> Tetrahydrofolate + L-Serine (R00945, EC 2.1.2.1). Catalysed by glycine hydroxymethyltransferase: glyA (ECNA114_2624).
- Hydroxypyruvate <=> D-Glycerate. D-Glycerate + NAD+ <=> Hydroxypyruvate + NADH + H+ (R01388, EC 1.1.1.81). Catalysed by glyoxylate/hydroxypyruvate/2-ketogluconate reductase: tkrA (ECNA114_3704); glyoxylate/hydroxypyruvate reductase: ghrA (ECNA114_0825).
- D-Glycerate <=> 2-Phospho-D-glycerate. D-Glycerate + ATP <=> 2-Phospho-D-glycerate + ADP (R08572, EC 2.7.1.165). Catalysed by glycerate 2-kinase: ybbZ (ECNA114_0491), yhaD (ECNA114_3205).
- 2-Phospho-D-glycerate <=> Phosphoenolpyruvate. 2-Phospho-D-glycerate <=> Phosphoenolpyruvate + H2O (R00658, EC 4.2.1.11). Catalysed by enolase 1/2/3: eno (ECNA114_2816).
- 5-Carboxy-2-pentenoyl-CoA <=> (3S)-3-Hydroxyadipyl-CoA. 5-Carboxy-2-pentenoyl-CoA + H2O <=> (3S)-3-Hydroxyadipyl-CoA (R06942, EC 4.2.1.17). Catalysed by 3-hydroxyacyl-CoA dehydrogenase / enoyl-CoA hydratase / 3-hydroxybutyryl-CoA epimerase: ECNA114_2432; 3-hydroxyacyl-CoA dehydrogenase / enoyl-CoA hydratase / 3-hydroxybutyryl-CoA epimerase / enoyl-CoA isomerase: fadB.
- (3S)-3-Hydroxyadipyl-CoA <=> 3-Oxoadipyl-CoA. (3S)-3-Hydroxyadipyl-CoA + NAD+ <=> 3-Oxoadipyl-CoA + NADH + H+ (R06941, EC 1.1.1.35). Catalysed by 3-hydroxyacyl-CoA dehydrogenase / enoyl-CoA hydratase / 3-hydroxybutyryl-CoA epimerase: ECNA114_2432; 3-hydroxyacyl-CoA dehydrogenase / enoyl-CoA hydratase / 3-hydroxybutyryl-CoA epimerase / enoyl-CoA isomerase: fadB.
- 3-Oxoadipyl-CoA <=> Succinyl-CoA. Succinyl-CoA + Acetyl-CoA <=> CoA + 3-Oxoadipyl-CoA (R00829, EC 2.3.1.16). Catalysed by acetyl-CoA acyltransferase: ECNA114_2433, fadA.
- Acetate <=> Acetyl-CoA. ATP + Acetate + CoA <=> AMP + Diphosphate + Acetyl-CoA (R00235, EC 6.2.1.1). Catalysed by acetyl-CoA synthetase: acs (ECNA114_4245).
- CO2 <=> Formate. CO2 + Hydrogen <=> Formate (R12754, EC 1.17.98.5). Catalysed by formate dehydrogenase (hydrogenase) / hydrogen-dependent carbon dioxide reductase: fdhF1 (ECNA114_4260), fdhF2 (ECNA114_42601).
- 10-Formyltetrahydrofolate <=> 5,10-Methenyltetrahydrofolate. 5,10-Methenyltetrahydrofolate + H2O <=> 10-Formyltetrahydrofolate + H+ (R01655, EC 3.5.4.9). Catalysed by methylenetetrahydrofolate dehydrogenase (NADP+) / methenyltetrahydrofolate cyclohydrolase: folD (ECNA114_1437).
- 5,10-Methenyltetrahydrofolate <=> 5,10-Methylenetetrahydrofolate. 5,10-Methylenetetrahydrofolate + NADP+ <=> 5,10-Methenyltetrahydrofolate + NADPH (R01220, EC 1.5.1.5). Catalysed by methylenetetrahydrofolate dehydrogenase (NADP+) / methenyltetrahydrofolate cyclohydrolase: folD.
- 5,10-Methylenetetrahydrofolate <=> 5-Methyltetrahydrofolate. 5-Methyltetrahydrofolate + NAD+ <=> 5,10-Methylenetetrahydrofolate + NADH + H+ (R07168, EC 1.5.1.54). Catalysed by methylenetetrahydrofolate reductase (NADH): metF (ECNA114_4082).
- (2R)-3-Sulfolactate <=> 3-Sulfopyruvate. (2R)-3-Sulfolactate + NAD+ <=> 3-Sulfopyruvate + NADH + H+ (R07136, EC 1.1.1.37). Catalysed by malate dehydrogenase: mdh.
- D-Galactonate <=> 2-Dehydro-3-deoxy-D-galactonate. D-Galactonate <=> 2-Dehydro-3-deoxy-D-galactonate + H2O (R03033, EC 4.2.1.6). Catalysed by galactonate dehydratase: dgoD (ECNA114_3842).
- L-Aspartate <=> 4-Phospho-L-aspartate. ATP + L-Aspartate <=> ADP + 4-Phospho-L-aspartate (R00480, EC 2.7.2.4). Catalysed by aspartate kinase: lysC (ECNA114_4180); bifunctional aspartokinase / homoserine dehydrogenase 1: thrA (ECNA114_4646); bifunctional aspartokinase / homoserine dehydrogenase 2: metL (ECNA114_4079).
- 4-Phospho-L-aspartate <=> L-Aspartate 4-semialdehyde. L-Aspartate 4-semialdehyde + Orthophosphate + NADP+ <=> 4-Phospho-L-aspartate + NADPH + H+ (R02291, EC 1.2.1.11). Catalysed by aspartate-semialdehyde dehydrogenase: asd (ECNA114_3543).
- 6-Phospho-D-gluconate <=> 2-Dehydro-3-deoxy-6-phospho-D-gluconate. 6-Phospho-D-gluconate <=> 2-Dehydro-3-deoxy-6-phospho-D-gluconate + H2O (R02036, EC 4.2.1.12). Catalysed by phosphogluconate dehydratase: ECNA114_1898.
- Oxaloacetate <=> Phosphoenolpyruvate. ATP + Oxaloacetate <=> ADP + Phosphoenolpyruvate + CO2 (R00341, EC 4.1.1.49). Catalysed by phosphoenolpyruvate carboxykinase (ATP): pck (ECNA114_3511).
- (S)-Malate <=> Pyruvate + CO2. (S)-Malate + NADP+ <=> Pyruvate + CO2 + NADPH + H+ (R00216, EC 1.1.1.40). Catalysed by malate dehydrogenase (oxaloacetate-decarboxylating)(NADP+): ECNA114_2529.
- Acetaldehyde <=> Acetate. Acetaldehyde + NADP+ + H2O <=> Acetate + NADPH + H+ (R00711, EC 1.2.1.-). Catalysed by aldehyde dehydrogenase: aldB (ECNA114_3740).
- Ethylene glycol <=> Glycolaldehyde. Ethylene glycol + NAD+ <=> Glycolaldehyde + NADH + H+ (R01781, EC 1.1.1.77). Catalysed by lactaldehyde reductase: fucO (ECNA114_2838).
- Glycolaldehyde <=> Glycolate. Glycolaldehyde + NAD+ + H2O <=> Glycolate + NADH + H+ (R01333, EC 1.2.1.21). Catalysed by lactaldehyde dehydrogenase / glycolaldehyde dehydrogenase: aldA (ECNA114_1556).
- Glycolate <=> Glyoxylate. Glycolate + NADP+ <=> Glyoxylate + NADPH + H+ (R00465, EC 1.1.1.79). Catalysed by glyoxylate/hydroxypyruvate/2-ketogluconate reductase: tkrA; glyoxylate/hydroxypyruvate reductase: ghrA.
- Glycolate <=> Glyoxylate. Glycolate + Oxygen <=> Glyoxylate + Hydrogen peroxide (R00475, EC 1.1.3.15). Catalysed by glycolate dehydrogenase FAD-linked subunit: ECNA114_3055; glycolate dehydrogenase FAD-binding subunit: glcE (ECNA114_3054); glycolate dehydrogenase iron-sulfur subunit: glcF (ECNA114_3053).
- Glycolate <=> Glyoxylate. Glycolate + Acceptor <=> Glyoxylate + Reduced acceptor (R00476, EC 1.1.99.14). Catalysed by glycolate dehydrogenase FAD-linked subunit: ECNA114_3055; glycolate dehydrogenase FAD-binding subunit: glcE; glycolate dehydrogenase iron-sulfur subunit: glcF.
- Succinate + 2-Hydroxy-2,4-pentadienoate <=> 2-Hydroxy-6-oxonona-2,4-diene-1,9-dioate. 2-Hydroxy-2,4-pentadienoate + Succinate <=> 2-Hydroxy-6-oxonona-2,4-diene-1,9-dioate + H2O (R02603, EC 3.7.1.14). Catalysed by 2-hydroxy-6-oxonona-2,4-dienedioate hydrolase: mhpC.
- (S)-Malate <=> Glyoxylate. (S)-Malate + CoA <=> Acetyl-CoA + H2O + Glyoxylate (R00472, EC 2.3.3.9). Catalysed by malate synthase: glcB (ECNA114_3051), aceB (ECNA114_4163).
- Pyruvate <=> Phosphoenolpyruvate. ATP + Pyruvate <=> ADP + Phosphoenolpyruvate (R00200, EC 2.7.1.40). Catalysed by pyruvate kinase: pykF (ECNA114_1723), ECNA114_1902.
- Pyruvate <=> Acetyl-CoA. Pyruvate + CoA + NAD+ <=> Acetyl-CoA + CO2 + NADH + H+ (R00209, EC 1.2.1.104). Catalysed by pyruvate dehydrogenase E1 component: aceE (ECNA114_0106); dihydrolipoyl dehydrogenase: lpdA (ECNA114_0108), ECNA114_4219; pyruvate dehydrogenase E2 component (dihydrolipoyllysine-residue acetyltransferase): ECNA114_0107.
- Pyruvate <=> Acetyl-CoA. Acetyl-CoA + Formate <=> CoA + Pyruvate (R00212, EC 2.3.1.54). Catalysed by formate C-acetyltransferase: pflB (ECNA114_0935), tdcE (ECNA114_4345).
- Succinate semialdehyde <=> Succinate. Succinate semialdehyde + NAD+ + H2O <=> Succinate + NADH + H+ (R00713, EC 1.2.1.16, 1.2.1.24). Catalysed by succinate-semialdehyde dehydrogenase / glutarate-semialdehyde dehydrogenase: gabD; succinate-semialdehyde dehydrogenase: ECNA114_1608.
- Succinate semialdehyde <=> Succinate. Succinate semialdehyde + NADP+ + H2O <=> Succinate + NADPH + H+ (R00714, EC 1.2.1.16, 1.2.1.79). Catalysed by succinate-semialdehyde dehydrogenase / glutarate-semialdehyde dehydrogenase: gabD; succinate-semialdehyde dehydrogenase: ECNA114_1608.
- L-Glutamate <=> L-Glutamine. 2 L-Glutamate + NADP+ <=> L-Glutamine + 2-Oxoglutarate + NADPH + H+ (R00114, EC 1.4.1.13). Catalysed by glutamate synthase (NADPH) large chain: gltB; glutamate synthase (NADPH) small chain: gltD.
- 2-Oxoglutarate <=> Succinyl-CoA. 2-Oxoglutarate + CoA + NAD+ <=> Succinyl-CoA + CO2 + NADH + H+ (R08549, EC 1.2.1.105). Catalysed by 2-oxoglutarate dehydrogenase E1 component: sucA1 (ECNA114_0661), sucA (ECNA114_4217); dihydrolipoyl dehydrogenase: lpdA, ECNA114_4219; 2-oxoglutarate dehydrogenase E2 component (dihydrolipoamide succinyltransferase): sucB1 (ECNA114_0662), sucB (ECNA114_4218).
